One subsystem of bin19.fa_assembly.RAST.mdl (vicru93/Community-scale-metabolic-modelling-in-AD), a genome-scale metabolic model of an organism or community that the file does not name: 3 reactions and 4 genes.
The model file names no subsystems; reactions are grouped by the subsystem or pathway that their identifiers have in BiGG, VMH, KEGG or MetaCyc, so a group may be only a fragment of its pathway.

1. O-Phospho-4-hydroxy-L-threonine phospho-lyase (adding water), EC 4.2.3.1
   H2O + 4-(Phosphonooxy)-threonine -> Phosphate + 4-Hydroxy-L-threonine  (cytosol)
   Genes: bin19.fa_assembly.RAST.CDS.2619_mRNA and bin19.fa_assembly.RAST.CDS.2619

2. O-Phospho-4-hydroxy-L-threonine:2-oxoglutarate aminotransferase, EC 2.6.1.52
   2-Oxoglutarate + 4-(Phosphonooxy)-threonine <-> L-Glutamate + 2-Oxo-3-hydroxy-4-phosphobutanoate  (cytosol)
   Genes: bin19.fa_assembly.RAST.CDS.2412_mRNA and bin19.fa_assembly.RAST.CDS.2412

3. Pyridoxal 5-phosphate synthase
   L-Glutamine + Glyceraldehyde3-phosphate + D-Ribulose5-phosphate -> 3 H2O + Phosphate + Pyridoxal phosphate + L-Glutamate + H+  (cytosol)

Subsystem: Vitamin B6 metabolism